Metabolic pathways - Colwellia sp. PAMC 21821 (part 1 of 8)
KEGG pathway colw01100
Organism: Colwellia sp. PAMC 21821 (Prokaryotes > Bacteria > other Gammaproteobacteria > Colwellia)
Derived from the reference map by orthology, which does not show that the pathway is active here.
Class: Pathway map

## Fatty acid biosynthesis, elongation (module M00083, complete in this genome)
1. Acetyl-[acyl-carrier protein] + Malonyl-[acyl-carrier protein] <=> Acetoacetyl-[acp]. Acetyl-[acyl-carrier protein] + Malonyl-[acyl-carrier protein] <=> Acetoacetyl-[acp] + CO2 + Acyl-carrier protein (R04355, EC 2.3.1.179, 2.3.1.41). Catalysed by 3-oxoacyl-[acyl-carrier-protein] synthase I: A3Q33_13035; 3-oxoacyl-[acyl-carrier-protein] synthase II: A3Q33_19120.
2. Acetoacetyl-[acp] <=> (3R)-3-Hydroxybutanoyl-[acyl-carrier protein]. (3R)-3-Hydroxybutanoyl-[acyl-carrier protein] + NADP+ <=> Acetoacetyl-[acp] + NADPH + H+ (R04533, EC 1.1.1.100). Catalysed by 3-oxoacyl-[acyl-carrier protein] reductase: fabG (A3Q33_00080), A3Q33_02665, A3Q33_18625, A3Q33_18710, fabG (A3Q33_19130).
3. (3R)-3-Hydroxybutanoyl-[acyl-carrier protein] <=> But-2-enoyl-[acyl-carrier protein]. (3R)-3-Hydroxybutanoyl-[acyl-carrier protein] <=> But-2-enoyl-[acyl-carrier protein] + H2O (R04428, EC 4.2.1.59). Catalysed by 3-hydroxyacyl-[acyl-carrier protein] dehydratase / trans-2-decenoyl-[acyl-carrier protein] isomerase: A3Q33_19285; 3-hydroxyacyl-[acyl-carrier-protein] dehydratase: A3Q33_16130.
4. But-2-enoyl-[acyl-carrier protein] <=> Butyryl-[acp]. Butyryl-[acp] + NAD+ <=> But-2-enoyl-[acyl-carrier protein] + NADH + H+ (R04429, EC 1.3.1.9). Catalysed by enoyl-[acyl-carrier protein] reductase / trans-2-enoyl-CoA reductase (NAD+): A3Q33_03250.
5. Butyryl-[acp] + Malonyl-[acyl-carrier protein] <=> 3-Oxohexanoyl-[acp]. Butyryl-[acp] + Malonyl-[acyl-carrier protein] <=> 3-Oxohexanoyl-[acp] + CO2 + Acyl-carrier protein (R04952, EC 2.3.1.179, 2.3.1.41). Catalysed by 3-oxoacyl-[acyl-carrier-protein] synthase I: A3Q33_13035; 3-oxoacyl-[acyl-carrier-protein] synthase II: A3Q33_19120.
6. 3-Oxohexanoyl-[acp] <=> (3R)-3-Hydroxyhexanoyl-[acyl-carrier protein]. (3R)-3-Hydroxyhexanoyl-[acyl-carrier protein] + NADP+ <=> 3-Oxohexanoyl-[acp] + NADPH + H+ (R04953, EC 1.1.1.100). Catalysed by 3-oxoacyl-[acyl-carrier protein] reductase: fabG, A3Q33_02665, A3Q33_18625, A3Q33_18710.
7. (3R)-3-Hydroxyhexanoyl-[acyl-carrier protein] <=> trans-Hex-2-enoyl-[acp]. (3R)-3-Hydroxyhexanoyl-[acyl-carrier protein] <=> trans-Hex-2-enoyl-[acp] + H2O (R04954, EC 4.2.1.59). Catalysed by 3-hydroxyacyl-[acyl-carrier protein] dehydratase / trans-2-decenoyl-[acyl-carrier protein] isomerase: A3Q33_19285; 3-hydroxyacyl-[acyl-carrier-protein] dehydratase: A3Q33_16130.
8. trans-Hex-2-enoyl-[acp] <=> Hexanoyl-[acp]. Hexanoyl-[acp] + NAD+ <=> trans-Hex-2-enoyl-[acp] + NADH + H+ (R04955, EC 1.3.1.9). Catalysed by enoyl-[acyl-carrier protein] reductase / trans-2-enoyl-CoA reductase (NAD+): A3Q33_03250.
9. Hexanoyl-[acp] + Malonyl-[acyl-carrier protein] <=> 3-Oxooctanoyl-[acp]. Hexanoyl-[acp] + Malonyl-[acyl-carrier protein] <=> 3-Oxooctanoyl-[acp] + CO2 + Acyl-carrier protein (R04957, EC 2.3.1.179, 2.3.1.41). Catalysed by 3-oxoacyl-[acyl-carrier-protein] synthase I: A3Q33_13035; 3-oxoacyl-[acyl-carrier-protein] synthase II: A3Q33_19120.
10. 3-Oxooctanoyl-[acp] <=> (3R)-3-Hydroxyoctanoyl-[acyl-carrier protein]. (3R)-3-Hydroxyoctanoyl-[acyl-carrier protein] + NADP+ <=> 3-Oxooctanoyl-[acp] + NADPH + H+ (R04536, EC 1.1.1.100). Catalysed by 3-oxoacyl-[acyl-carrier protein] reductase: fabG, A3Q33_02665, A3Q33_18625, A3Q33_18710.
11. (3R)-3-Hydroxyoctanoyl-[acyl-carrier protein] <=> trans-Oct-2-enoyl-[acp]. (3R)-3-Hydroxyoctanoyl-[acyl-carrier protein] <=> trans-Oct-2-enoyl-[acp] + H2O (R04537, EC 4.2.1.59). Catalysed by 3-hydroxyacyl-[acyl-carrier protein] dehydratase / trans-2-decenoyl-[acyl-carrier protein] isomerase: A3Q33_19285; 3-hydroxyacyl-[acyl-carrier-protein] dehydratase: A3Q33_16130.
12. trans-Oct-2-enoyl-[acp] <=> Octanoyl-[acp]. Octanoyl-[acp] + NAD+ <=> trans-Oct-2-enoyl-[acp] + NADH + H+ (R04958, EC 1.3.1.9). Catalysed by enoyl-[acyl-carrier protein] reductase / trans-2-enoyl-CoA reductase (NAD+): A3Q33_03250.
13. Octanoyl-[acp] + Malonyl-[acyl-carrier protein] <=> 3-Oxodecanoyl-[acp]. Octanoyl-[acp] + Malonyl-[acyl-carrier protein] <=> 3-Oxodecanoyl-[acp] + CO2 + Acyl-carrier protein (R04960, EC 2.3.1.179, 2.3.1.41). Catalysed by 3-oxoacyl-[acyl-carrier-protein] synthase I: A3Q33_13035; 3-oxoacyl-[acyl-carrier-protein] synthase II: A3Q33_19120.
14. 3-Oxodecanoyl-[acp] <=> (3R)-3-Hydroxydecanoyl-[acyl-carrier protein]. (3R)-3-Hydroxydecanoyl-[acyl-carrier protein] + NADP+ <=> 3-Oxodecanoyl-[acp] + NADPH (R04534, EC 1.1.1.100). Catalysed by 3-oxoacyl-[acyl-carrier protein] reductase: fabG, A3Q33_02665, A3Q33_18625, A3Q33_18710.
15. (3R)-3-Hydroxydecanoyl-[acyl-carrier protein] <=> trans-Dec-2-enoyl-[acp]. (3R)-3-Hydroxydecanoyl-[acyl-carrier protein] <=> trans-Dec-2-enoyl-[acp] + H2O (R04535, EC 4.2.1.59). Catalysed by 3-hydroxyacyl-[acyl-carrier protein] dehydratase / trans-2-decenoyl-[acyl-carrier protein] isomerase: A3Q33_19285; 3-hydroxyacyl-[acyl-carrier-protein] dehydratase: A3Q33_16130.
16. trans-Dec-2-enoyl-[acp] <=> Decanoyl-[acp]. Decanoyl-[acp] + NAD+ <=> trans-Dec-2-enoyl-[acp] + NADH + H+ (R04961, EC 1.3.1.9). Catalysed by enoyl-[acyl-carrier protein] reductase / trans-2-enoyl-CoA reductase (NAD+): A3Q33_03250.
17. Decanoyl-[acp] + Malonyl-[acyl-carrier protein] <=> 3-Oxododecanoyl-[acp]. Decanoyl-[acp] + Malonyl-[acyl-carrier protein] <=> 3-Oxododecanoyl-[acp] + CO2 + Acyl-carrier protein (R04963, EC 2.3.1.179, 2.3.1.41). Catalysed by 3-oxoacyl-[acyl-carrier-protein] synthase I: A3Q33_13035; 3-oxoacyl-[acyl-carrier-protein] synthase II: A3Q33_19120.
18. 3-Oxododecanoyl-[acp] <=> (3R)-3-Hydroxydodecanoyl-[acyl-carrier protein]. (3R)-3-Hydroxydodecanoyl-[acyl-carrier protein] + NADP+ <=> 3-Oxododecanoyl-[acp] + NADPH + H+ (R04964, EC 1.1.1.100). Catalysed by 3-oxoacyl-[acyl-carrier protein] reductase: fabG, A3Q33_02665, A3Q33_18625, A3Q33_18710.
19. (3R)-3-Hydroxydodecanoyl-[acyl-carrier protein] <=> trans-Dodec-2-enoyl-[acp]. (3R)-3-Hydroxydodecanoyl-[acyl-carrier protein] <=> trans-Dodec-2-enoyl-[acp] + H2O (R04965, EC 4.2.1.59). Catalysed by 3-hydroxyacyl-[acyl-carrier protein] dehydratase / trans-2-decenoyl-[acyl-carrier protein] isomerase: A3Q33_19285; 3-hydroxyacyl-[acyl-carrier-protein] dehydratase: A3Q33_16130.
20. trans-Dodec-2-enoyl-[acp] <=> Dodecanoyl-[acyl-carrier protein]. Dodecanoyl-[acyl-carrier protein] + NAD+ <=> trans-Dodec-2-enoyl-[acp] + NADH + H+ (R04724, EC 1.3.1.9). Catalysed by enoyl-[acyl-carrier protein] reductase / trans-2-enoyl-CoA reductase (NAD+): A3Q33_03250.
21. Dodecanoyl-[acyl-carrier protein] + Malonyl-[acyl-carrier protein] <=> 3-Oxotetradecanoyl-[acp]. Dodecanoyl-[acyl-carrier protein] + Malonyl-[acyl-carrier protein] <=> 3-Oxotetradecanoyl-[acp] + CO2 + Acyl-carrier protein (R04726, EC 2.3.1.179, 2.3.1.41). Catalysed by 3-oxoacyl-[acyl-carrier-protein] synthase I: A3Q33_13035; 3-oxoacyl-[acyl-carrier-protein] synthase II: A3Q33_19120.
22. 3-Oxotetradecanoyl-[acp] <=> (3R)-3-Hydroxytetradecanoyl-[acyl-carrier protein]. (3R)-3-Hydroxytetradecanoyl-[acyl-carrier protein] + NADP+ <=> 3-Oxotetradecanoyl-[acp] + NADPH + H+ (R04566, EC 1.1.1.100). Catalysed by 3-oxoacyl-[acyl-carrier protein] reductase: fabG, A3Q33_02665, A3Q33_18625, A3Q33_18710.
23. (3R)-3-Hydroxytetradecanoyl-[acyl-carrier protein] <=> trans-Tetradec-2-enoyl-[acp]. (3R)-3-Hydroxytetradecanoyl-[acyl-carrier protein] <=> trans-Tetradec-2-enoyl-[acp] + H2O (R04568, EC 4.2.1.59). Catalysed by 3-hydroxyacyl-[acyl-carrier protein] dehydratase / trans-2-decenoyl-[acyl-carrier protein] isomerase: A3Q33_19285; 3-hydroxyacyl-[acyl-carrier-protein] dehydratase: A3Q33_16130.
24. trans-Tetradec-2-enoyl-[acp] <=> Tetradecanoyl-[acp]. Tetradecanoyl-[acp] + NAD+ <=> trans-Tetradec-2-enoyl-[acp] + NADH + H+ (R04966, EC 1.3.1.9). Catalysed by enoyl-[acyl-carrier protein] reductase / trans-2-enoyl-CoA reductase (NAD+): A3Q33_03250.
25. Tetradecanoyl-[acp] + Malonyl-[acyl-carrier protein] <=> 3-Oxohexadecanoyl-[acp]. Tetradecanoyl-[acp] + Malonyl-[acyl-carrier protein] <=> 3-Oxohexadecanoyl-[acp] + CO2 + Acyl-carrier protein (R04968, EC 2.3.1.179, 2.3.1.41). Catalysed by 3-oxoacyl-[acyl-carrier-protein] synthase I: A3Q33_13035; 3-oxoacyl-[acyl-carrier-protein] synthase II: A3Q33_19120.
26. 3-Oxohexadecanoyl-[acp] <=> (3R)-3-Hydroxypalmitoyl-[acyl-carrier protein]. (3R)-3-Hydroxypalmitoyl-[acyl-carrier protein] + NADP+ <=> 3-Oxohexadecanoyl-[acp] + NADPH + H+ (R04543, EC 1.1.1.100). Catalysed by 3-oxoacyl-[acyl-carrier protein] reductase: fabG, A3Q33_02665, A3Q33_18625, A3Q33_18710.
27. (3R)-3-Hydroxypalmitoyl-[acyl-carrier protein] <=> trans-Hexadec-2-enoyl-[acp]. (3R)-3-Hydroxypalmitoyl-[acyl-carrier protein] <=> trans-Hexadec-2-enoyl-[acp] + H2O (R04544, EC 4.2.1.59). Catalysed by 3-hydroxyacyl-[acyl-carrier protein] dehydratase / trans-2-decenoyl-[acyl-carrier protein] isomerase: A3Q33_19285; 3-hydroxyacyl-[acyl-carrier-protein] dehydratase: A3Q33_16130.
28. trans-Hexadec-2-enoyl-[acp] <=> Hexadecanoyl-[acp]. Hexadecanoyl-[acp] + NAD+ <=> trans-Hexadec-2-enoyl-[acp] + NADH + H+ (R04969, EC 1.3.1.9). Catalysed by enoyl-[acyl-carrier protein] reductase / trans-2-enoyl-CoA reductase (NAD+): A3Q33_03250.

## beta-Oxidation (module M00087, complete in this genome)
1. Palmitoyl-CoA <=> trans-Hexadec-2-enoyl-CoA. Palmitoyl-CoA + FAD <=> trans-Hexadec-2-enoyl-CoA + FADH2 (R01279, EC 1.3.8.7, 1.3.99.-). Catalysed by acyl-CoA dehydrogenase: A3Q33_17240; acyl-CoA dehydrogenase: fadE (A3Q33_20090).
2. trans-Hexadec-2-enoyl-CoA <=> (S)-3-Hydroxyhexadecanoyl-CoA. (S)-3-Hydroxyhexadecanoyl-CoA <=> trans-Hexadec-2-enoyl-CoA + H2O (R04738, EC 4.2.1.17). Catalysed by enoyl-CoA hydratase: A3Q33_04025, A3Q33_18785; 3-hydroxyacyl-CoA dehydrogenase / enoyl-CoA hydratase / 3-hydroxybutyryl-CoA epimerase: fadJ (A3Q33_04095); 3-hydroxyacyl-CoA dehydrogenase / enoyl-CoA hydratase / 3-hydroxybutyryl-CoA epimerase / enoyl-CoA isomerase: fadB (A3Q33_11005).
3. (S)-3-Hydroxyhexadecanoyl-CoA <=> 3-Oxopalmitoyl-CoA. (S)-3-Hydroxyhexadecanoyl-CoA + NAD+ <=> 3-Oxopalmitoyl-CoA + NADH + H+ (R04737, EC 1.1.1.35). Catalysed by 3-hydroxyacyl-CoA dehydrogenase / enoyl-CoA hydratase / 3-hydroxybutyryl-CoA epimerase: fadJ; 3-hydroxyacyl-CoA dehydrogenase / enoyl-CoA hydratase / 3-hydroxybutyryl-CoA epimerase / enoyl-CoA isomerase: fadB; 3-hydroxyacyl-CoA dehydrogenase: A3Q33_00935.
4. 3-Oxopalmitoyl-CoA <=> Tetradecanoyl-CoA + Acetyl-CoA. Tetradecanoyl-CoA + Acetyl-CoA <=> CoA + 3-Oxopalmitoyl-CoA (R03991, EC 2.3.1.16). Catalysed by acetyl-CoA acyltransferase: fadA (A3Q33_11010).
5. Tetradecanoyl-CoA <=> trans-Tetradec-2-enoyl-CoA. Tetradecanoyl-CoA + FAD <=> trans-Tetradec-2-enoyl-CoA + FADH2 (R03990, EC 1.3.8.7, 1.3.99.-). Catalysed by acyl-CoA dehydrogenase: A3Q33_17240; acyl-CoA dehydrogenase: fadE.
6. trans-Tetradec-2-enoyl-CoA <=> (S)-3-Hydroxytetradecanoyl-CoA. (S)-3-Hydroxytetradecanoyl-CoA <=> trans-Tetradec-2-enoyl-CoA + H2O (R04740, EC 4.2.1.17). Catalysed by enoyl-CoA hydratase: A3Q33_04025, A3Q33_18785; 3-hydroxyacyl-CoA dehydrogenase / enoyl-CoA hydratase / 3-hydroxybutyryl-CoA epimerase: fadJ; 3-hydroxyacyl-CoA dehydrogenase / enoyl-CoA hydratase / 3-hydroxybutyryl-CoA epimerase / enoyl-CoA isomerase: fadB.
7. (S)-3-Hydroxytetradecanoyl-CoA <=> 3-Oxotetradecanoyl-CoA. (S)-3-Hydroxytetradecanoyl-CoA + NAD+ <=> 3-Oxotetradecanoyl-CoA + NADH (R04739, EC 1.1.1.35). Catalysed by 3-hydroxyacyl-CoA dehydrogenase / enoyl-CoA hydratase / 3-hydroxybutyryl-CoA epimerase: fadJ; 3-hydroxyacyl-CoA dehydrogenase / enoyl-CoA hydratase / 3-hydroxybutyryl-CoA epimerase / enoyl-CoA isomerase: fadB; 3-hydroxyacyl-CoA dehydrogenase: A3Q33_00935.
8. 3-Oxotetradecanoyl-CoA <=> Lauroyl-CoA + Acetyl-CoA. Lauroyl-CoA + Acetyl-CoA <=> CoA + 3-Oxotetradecanoyl-CoA (R03858, EC 2.3.1.16). Catalysed by acetyl-CoA acyltransferase: fadA.
9. Lauroyl-CoA <=> 2-trans-Dodecenoyl-CoA. Lauroyl-CoA + FAD <=> 2-trans-Dodecenoyl-CoA + FADH2 (R03857, EC 1.3.8.7, 1.3.99.-). Catalysed by acyl-CoA dehydrogenase: A3Q33_17240; acyl-CoA dehydrogenase: fadE.
10. 2-trans-Dodecenoyl-CoA <=> (S)-3-Hydroxydodecanoyl-CoA. (S)-3-Hydroxydodecanoyl-CoA <=> 2-trans-Dodecenoyl-CoA + H2O (R04170, EC 4.2.1.17). Catalysed by enoyl-CoA hydratase: A3Q33_04025, A3Q33_18785; 3-hydroxyacyl-CoA dehydrogenase / enoyl-CoA hydratase / 3-hydroxybutyryl-CoA epimerase: fadJ; 3-hydroxyacyl-CoA dehydrogenase / enoyl-CoA hydratase / 3-hydroxybutyryl-CoA epimerase / enoyl-CoA isomerase: fadB.
11. (S)-3-Hydroxydodecanoyl-CoA <=> 3-Oxododecanoyl-CoA. (S)-3-Hydroxydodecanoyl-CoA + NAD+ <=> 3-Oxododecanoyl-CoA + NADH + H+ (R04741, EC 1.1.1.35). Catalysed by 3-hydroxyacyl-CoA dehydrogenase / enoyl-CoA hydratase / 3-hydroxybutyryl-CoA epimerase: fadJ; 3-hydroxyacyl-CoA dehydrogenase / enoyl-CoA hydratase / 3-hydroxybutyryl-CoA epimerase / enoyl-CoA isomerase: fadB; 3-hydroxyacyl-CoA dehydrogenase: A3Q33_00935.
12. 3-Oxododecanoyl-CoA <=> Decanoyl-CoA + Acetyl-CoA. Decanoyl-CoA + Acetyl-CoA <=> CoA + 3-Oxododecanoyl-CoA (R04742, EC 2.3.1.16). Catalysed by acetyl-CoA acyltransferase: fadA.
13. Decanoyl-CoA <=> trans-Dec-2-enoyl-CoA. Decanoyl-CoA + FAD <=> trans-Dec-2-enoyl-CoA + FADH2 (R04754, EC 1.3.8.7, 1.3.99.-). Catalysed by acyl-CoA dehydrogenase: A3Q33_17240; acyl-CoA dehydrogenase: fadE.
14. trans-Dec-2-enoyl-CoA <=> (S)-Hydroxydecanoyl-CoA. (S)-Hydroxydecanoyl-CoA <=> trans-Dec-2-enoyl-CoA + H2O (R04744, EC 4.2.1.17). Catalysed by enoyl-CoA hydratase: A3Q33_04025, A3Q33_18785; 3-hydroxyacyl-CoA dehydrogenase / enoyl-CoA hydratase / 3-hydroxybutyryl-CoA epimerase: fadJ; 3-hydroxyacyl-CoA dehydrogenase / enoyl-CoA hydratase / 3-hydroxybutyryl-CoA epimerase / enoyl-CoA isomerase: fadB.
15. (S)-Hydroxydecanoyl-CoA <=> 3-Oxodecanoyl-CoA. (S)-Hydroxydecanoyl-CoA + NAD+ <=> 3-Oxodecanoyl-CoA + NADH + H+ (R04743, EC 1.1.1.35). Catalysed by 3-hydroxyacyl-CoA dehydrogenase: A3Q33_00935.
16. 3-Oxodecanoyl-CoA <=> Octanoyl-CoA + Acetyl-CoA. Octanoyl-CoA + Acetyl-CoA <=> CoA + 3-Oxodecanoyl-CoA (R03778, EC 2.3.1.16). Catalysed by acetyl-CoA acyltransferase: fadA.
17. Octanoyl-CoA <=> trans-Oct-2-enoyl-CoA. Octanoyl-CoA + FAD <=> trans-Oct-2-enoyl-CoA + FADH2 (R03777, EC 1.3.8.7, 1.3.99.-). Catalysed by acyl-CoA dehydrogenase: A3Q33_17240; acyl-CoA dehydrogenase: fadE.
18. trans-Oct-2-enoyl-CoA <=> (S)-3-Hydroxyoctanoyl-CoA. (S)-3-Hydroxyoctanoyl-CoA <=> trans-Oct-2-enoyl-CoA + H2O (R04746, EC 4.2.1.17). Catalysed by enoyl-CoA hydratase: A3Q33_04025, A3Q33_18785; 3-hydroxyacyl-CoA dehydrogenase / enoyl-CoA hydratase / 3-hydroxybutyryl-CoA epimerase: fadJ; 3-hydroxyacyl-CoA dehydrogenase / enoyl-CoA hydratase / 3-hydroxybutyryl-CoA epimerase / enoyl-CoA isomerase: fadB.
19. (S)-3-Hydroxyoctanoyl-CoA <=> 3-Oxooctanoyl-CoA. (S)-3-Hydroxyoctanoyl-CoA + NAD+ <=> 3-Oxooctanoyl-CoA + NADH + H+ (R04745, EC 1.1.1.35). Catalysed by 3-hydroxyacyl-CoA dehydrogenase / enoyl-CoA hydratase / 3-hydroxybutyryl-CoA epimerase: fadJ; 3-hydroxyacyl-CoA dehydrogenase / enoyl-CoA hydratase / 3-hydroxybutyryl-CoA epimerase / enoyl-CoA isomerase: fadB; 3-hydroxyacyl-CoA dehydrogenase: A3Q33_00935.
20. 3-Oxooctanoyl-CoA <=> Hexanoyl-CoA + Acetyl-CoA. Hexanoyl-CoA + Acetyl-CoA <=> CoA + 3-Oxooctanoyl-CoA (R04747, EC 2.3.1.16). Catalysed by acetyl-CoA acyltransferase: fadA.
21. Hexanoyl-CoA <=> trans-Hex-2-enoyl-CoA. Hexanoyl-CoA + FAD <=> trans-Hex-2-enoyl-CoA + FADH2 (R04751, EC 1.3.8.7, 1.3.99.-). Catalysed by acyl-CoA dehydrogenase: A3Q33_17240; acyl-CoA dehydrogenase: fadE.
22. trans-Hex-2-enoyl-CoA <=> (S)-Hydroxyhexanoyl-CoA. (S)-Hydroxyhexanoyl-CoA <=> trans-Hex-2-enoyl-CoA + H2O (R04749, EC 4.2.1.17). Catalysed by enoyl-CoA hydratase: A3Q33_04025, A3Q33_18785; 3-hydroxyacyl-CoA dehydrogenase / enoyl-CoA hydratase / 3-hydroxybutyryl-CoA epimerase: fadJ; 3-hydroxyacyl-CoA dehydrogenase / enoyl-CoA hydratase / 3-hydroxybutyryl-CoA epimerase / enoyl-CoA isomerase: fadB.
23. (S)-Hydroxyhexanoyl-CoA <=> 3-Oxohexanoyl-CoA. (S)-Hydroxyhexanoyl-CoA + NAD+ <=> 3-Oxohexanoyl-CoA + NADH + H+ (R04748, EC 1.1.1.35). Catalysed by 3-hydroxyacyl-CoA dehydrogenase / enoyl-CoA hydratase / 3-hydroxybutyryl-CoA epimerase: fadJ; 3-hydroxyacyl-CoA dehydrogenase / enoyl-CoA hydratase / 3-hydroxybutyryl-CoA epimerase / enoyl-CoA isomerase: fadB; 3-hydroxyacyl-CoA dehydrogenase: A3Q33_00935.
24. 3-Oxohexanoyl-CoA <=> Butanoyl-CoA + Acetyl-CoA. Acetyl-CoA + Butanoyl-CoA <=> CoA + 3-Oxohexanoyl-CoA (R01177, EC 2.3.1.16, 2.3.1.9). Catalysed by acetyl-CoA C-acetyltransferase: A3Q33_15565, A3Q33_18510, A3Q33_18645, A3Q33_18695; acetyl-CoA acyltransferase: fadA.
25. Butanoyl-CoA <=> Crotonoyl-CoA. Butanoyl-CoA + FAD <=> FADH2 + Crotonoyl-CoA (R01175, EC 1.3.8.7, 1.3.99.-). Catalysed by acyl-CoA dehydrogenase: A3Q33_17240; acyl-CoA dehydrogenase: fadE.
26. Crotonoyl-CoA <=> (S)-3-Hydroxybutanoyl-CoA. (S)-3-Hydroxybutanoyl-CoA <=> Crotonoyl-CoA + H2O (R03026, EC 4.2.1.17). Catalysed by enoyl-CoA hydratase: A3Q33_04025, A3Q33_18785; 3-hydroxyacyl-CoA dehydrogenase / enoyl-CoA hydratase / 3-hydroxybutyryl-CoA epimerase: fadJ; 3-hydroxyacyl-CoA dehydrogenase / enoyl-CoA hydratase / 3-hydroxybutyryl-CoA epimerase / enoyl-CoA isomerase: fadB.
27. (S)-3-Hydroxybutanoyl-CoA <=> Acetoacetyl-CoA. (S)-3-Hydroxybutanoyl-CoA + NAD+ <=> Acetoacetyl-CoA + NADH + H+ (R01975, EC 1.1.1.35). Catalysed by 3-hydroxyacyl-CoA dehydrogenase / enoyl-CoA hydratase / 3-hydroxybutyryl-CoA epimerase: fadJ; 3-hydroxyacyl-CoA dehydrogenase / enoyl-CoA hydratase / 3-hydroxybutyryl-CoA epimerase / enoyl-CoA isomerase: fadB; 3-hydroxyacyl-CoA dehydrogenase: A3Q33_00935.
28. Acetoacetyl-CoA <=> Acetyl-CoA. 2 Acetyl-CoA <=> CoA + Acetoacetyl-CoA (R00238, EC 2.3.1.16, 2.3.1.9). Catalysed by acetyl-CoA C-acetyltransferase: A3Q33_15565, A3Q33_18510, A3Q33_18645, A3Q33_18695; acetyl-CoA acyltransferase: fadA.

## Citrate cycle (TCA cycle, Krebs cycle) (module M00009, complete in this genome)
1. Acetyl-CoA + Oxaloacetate <=> Citrate. Citrate + CoA <=> Acetyl-CoA + H2O + Oxaloacetate (R00351, EC 2.3.3.1, 2.3.3.5). Catalysed by citrate synthase: gltA (A3Q33_16325); 2-methylcitrate synthase: A3Q33_19060.
2. Citrate <=> Isocitrate. Citrate <=> cis-Aconitate + H2O (R01325, EC 4.2.1.3). Catalysed by aconitate hydratase: acnA (A3Q33_18610); aconitate hydratase 2 / 2-methylisocitrate dehydratase: A3Q33_05795. Then: Isocitrate <=> cis-Aconitate + H2O (R01900, EC 4.2.1.3). Catalysed by aconitate hydratase: acnA; aconitate hydratase 2 / 2-methylisocitrate dehydratase: A3Q33_05795. Alternatively: Citrate <=> Isocitrate (R01324, EC 4.2.1.3). Catalysed by aconitate hydratase: acnA; aconitate hydratase 2 / 2-methylisocitrate dehydratase: A3Q33_05795.
3. Isocitrate <=> 2-Oxoglutarate. Isocitrate + NADP+ <=> Oxalosuccinate + NADPH + H+ (R01899, EC 1.1.1.42). Catalysed by isocitrate dehydrogenase: A3Q33_17020, A3Q33_17025. Then: Oxalosuccinate <=> 2-Oxoglutarate + CO2 (R00268, EC 1.1.1.42). Catalysed by isocitrate dehydrogenase: A3Q33_17020, A3Q33_17025. Alternatively: Isocitrate + NADP+ <=> 2-Oxoglutarate + CO2 + NADPH + H+ (R00267, EC 1.1.1.42). Catalysed by isocitrate dehydrogenase: A3Q33_17020, A3Q33_17025. Alternatively: Isocitrate + NAD+ <=> 2-Oxoglutarate + CO2 + NADH + H+ (R00709, EC 1.1.1.41). Catalysed by isocitrate dehydrogenase (NAD+): A3Q33_15930.
4. 2-Oxoglutarate + Enzyme N6-(lipoyl)lysine => [Dihydrolipoyllysine-residue succinyltransferase] S-succinyldihydrolipoyllysine. 2-Oxoglutarate + Thiamin diphosphate <=> 3-Carboxy-1-hydroxypropyl-ThPP + CO2 (R00621, EC 1.2.4.2). Catalysed by 2-oxoglutarate dehydrogenase E1 component: A3Q33_16350. Then: 3-Carboxy-1-hydroxypropyl-ThPP + Enzyme N6-(lipoyl)lysine <=> [Dihydrolipoyllysine-residue succinyltransferase] S-succinyldihydrolipoyllysine + Thiamin diphosphate (R03316, EC 1.2.4.2). Catalysed by 2-oxoglutarate dehydrogenase E1 component: A3Q33_16350. Alternatively: 2-Oxoglutarate + Enzyme N6-(lipoyl)lysine <=> [Dihydrolipoyllysine-residue succinyltransferase] S-succinyldihydrolipoyllysine + CO2 (R01700, EC 1.2.4.2). Catalysed by 2-oxoglutarate dehydrogenase E1 component: A3Q33_16350.
5. [Dihydrolipoyllysine-residue succinyltransferase] S-succinyldihydrolipoyllysine => Succinyl-CoA + Enzyme N6-(dihydrolipoyl)lysine. Succinyl-CoA + Enzyme N6-(dihydrolipoyl)lysine <=> CoA + [Dihydrolipoyllysine-residue succinyltransferase] S-succinyldihydrolipoyllysine (R02570, EC 2.3.1.61). Catalysed by 2-oxoglutarate dehydrogenase E2 component (dihydrolipoamide succinyltransferase): A3Q33_16355.
6. Enzyme N6-(dihydrolipoyl)lysine <=> Enzyme N6-(lipoyl)lysine. Enzyme N6-(dihydrolipoyl)lysine + NAD+ <=> Enzyme N6-(lipoyl)lysine + NADH + H+ (R07618, EC 1.8.1.4). Catalysed by dihydrolipoyl dehydrogenase: A3Q33_05810.
7. Succinyl-CoA <=> Succinate. ATP + Succinate + CoA <=> ADP + Orthophosphate + Succinyl-CoA (R00405, EC 6.2.1.5). Catalysed by succinyl-CoA synthetase alpha subunit: A3Q33_16365; succinyl-CoA synthetase beta subunit: sucC (A3Q33_16360).
8. Succinate <=> Fumarate. Quinone + Succinate <=> Hydroquinone + Fumarate (R02164, EC 1.3.5.1). Catalysed by succinate dehydrogenase flavoprotein subunit: sdhA (A3Q33_16340); succinate dehydrogenase iron-sulfur subunit: sdhB (A3Q33_16345); succinate dehydrogenase cytochrome b subunit: A3Q33_16330; succinate dehydrogenase membrane anchor subunit: sdhD (A3Q33_16335).
9. Fumarate <=> (S)-Malate. (S)-Malate <=> Fumarate + H2O (R01082, EC 4.2.1.2). Catalysed by fumarate hydratase, class I: A3Q33_13780; fumarate hydratase, class II: aspA (A3Q33_06680).
10. (S)-Malate <=> Oxaloacetate. (S)-Malate + NAD+ <=> Oxaloacetate + NADH + H+ (R00342, EC 1.1.1.37). Catalysed by malate dehydrogenase: A3Q33_06015.

## Tetrahydrofolate biosynthesis, GTP => THF (module M00126, complete in this genome)
1. GTP <=> Formamidopyrimidine nucleoside triphosphate. GTP + H2O <=> Formamidopyrimidine nucleoside triphosphate (R00428, EC 3.5.4.16). Catalysed by GTP cyclohydrolase IB: A3Q33_06575.
2. Formamidopyrimidine nucleoside triphosphate <=> 2,5-Diaminopyrimidine nucleoside triphosphate. Formamidopyrimidine nucleoside triphosphate + H2O <=> 2,5-Diaminopyrimidine nucleoside triphosphate + Formate (R05046, EC 3.5.4.16). Catalysed by GTP cyclohydrolase IB: A3Q33_06575.
3. 2,5-Diaminopyrimidine nucleoside triphosphate <=> 2,5-Diamino-6-(5'-triphosphoryl-3',4'-trihydroxy-2'-oxopentyl)-amino-4-oxopyrimidine (R05048, EC 3.5.4.16). Catalysed by GTP cyclohydrolase IB: A3Q33_06575.
4. 2,5-Diamino-6-(5'-triphosphoryl-3',4'-trihydroxy-2'-oxopentyl)-amino-4-oxopyrimidine <=> 7,8-Dihydroneopterin 3'-triphosphate. 7,8-Dihydroneopterin 3'-triphosphate + H2O <=> 2,5-Diamino-6-(5'-triphosphoryl-3',4'-trihydroxy-2'-oxopentyl)-amino-4-oxopyrimidine (R04639, EC 3.5.4.16). Catalysed by GTP cyclohydrolase IB: A3Q33_06575.
5. 7,8-Dihydroneopterin 3'-triphosphate <=> Dihydroneopterin phosphate. Reaction R04638. No gene is listed for this step.
6. Dihydroneopterin phosphate <=> 7,8-Dihydroneopterin. Reaction R04621. No gene is listed for this step.
Alternative to steps 5-6: 7,8-Dihydroneopterin 3'-triphosphate <=> 7,8-Dihydroneopterin. 7,8-Dihydroneopterin 3'-triphosphate + 3 H2O <=> 7,8-Dihydroneopterin + 3 Orthophosphate (R04620, EC 3.1.3.1). Catalysed by alkaline phosphatase: A3Q33_10230, A3Q33_10235, A3Q33_17420, A3Q33_18875.
7. 7,8-Dihydroneopterin <=> 6-(Hydroxymethyl)-7,8-dihydropterin. 7,8-Dihydroneopterin <=> Glycolaldehyde + 6-(Hydroxymethyl)-7,8-dihydropterin (R03504, EC 4.1.2.25). Catalysed by 7,8-dihydroneopterin aldolase/epimerase/oxygenase: A3Q33_03805.
8. 6-(Hydroxymethyl)-7,8-dihydropterin <=> 6-Hydroxymethyl-7,8-dihydropterin diphosphate. ATP + 6-(Hydroxymethyl)-7,8-dihydropterin <=> AMP + 6-Hydroxymethyl-7,8-dihydropterin diphosphate (R03503, EC 2.7.6.3). Catalysed by 2-amino-4-hydroxy-6-hydroxymethyldihydropteridine diphosphokinase: A3Q33_03800, A3Q33_11285.
9. From the product of step 7: 6-(Hydroxymethyl)-7,8-dihydropterin <=> Dihydropteroate. 6-(Hydroxymethyl)-7,8-dihydropterin + 4-Aminobenzoate <=> Dihydropteroate + H2O (R03066, EC 2.5.1.15). Catalysed by dihydropteroate synthase: folP (A3Q33_00595).
10. From the product of step 8: 6-Hydroxymethyl-7,8-dihydropterin diphosphate <=> Dihydropteroate. 6-Hydroxymethyl-7,8-dihydropterin diphosphate + 4-Aminobenzoate <=> Diphosphate + Dihydropteroate (R03067, EC 2.5.1.15). Catalysed by dihydropteroate synthase: folP.
11. Dihydropteroate <=> Dihydrofolate. ATP + Dihydropteroate + L-Glutamate <=> ADP + Orthophosphate + Dihydrofolate (R02237, EC 6.3.2.12, 6.3.2.17). Catalysed by dihydrofolate synthase / folylpolyglutamate synthase: A3Q33_13070.
12. Dihydrofolate <=> Tetrahydrofolate. Tetrahydrofolate + NAD+ <=> Dihydrofolate + NADH + H+ (R00936, EC 1.5.1.3). Catalysed by dihydrofolate reductase: A3Q33_04770. Alternatively: Tetrahydrofolate + NADP+ <=> Dihydrofolate + NADPH + H+ (R00939, EC 1.5.1.3). Catalysed by dihydrofolate reductase: A3Q33_04770.

## Pentose phosphate pathway (Pentose phosphate cycle) (module M00004, complete in this genome)
1. beta-D-Glucose 6-phosphate <=> D-Glucono-1,5-lactone 6-phosphate. beta-D-Glucose 6-phosphate + NADP+ <=> D-Glucono-1,5-lactone 6-phosphate + NADPH + H+ (R02736, EC 1.1.1.363, 1.1.1.49). Catalysed by glucose-6-phosphate 1-dehydrogenase: A3Q33_16755. Alternatively: beta-D-Glucose 6-phosphate + NAD+ <=> D-Glucono-1,5-lactone 6-phosphate + NADH + H+ (R10907, EC 1.1.1.363). Catalysed by glucose-6-phosphate 1-dehydrogenase: A3Q33_16755.
2. D-Glucono-1,5-lactone 6-phosphate <=> 6-Phospho-D-gluconate. D-Glucono-1,5-lactone 6-phosphate + H2O <=> 6-Phospho-D-gluconate (R02035, EC 3.1.1.31). Catalysed by 6-phosphogluconolactonase: A3Q33_16760.
3. 6-Phospho-D-gluconate <=> D-Ribulose 5-phosphate. 6-Phospho-D-gluconate + NADP+ <=> D-Ribulose 5-phosphate + CO2 + NADPH + H+ (R01528, EC 1.1.1.44). Catalysed by 6-phosphogluconate dehydrogenase: A3Q33_16790. Alternatively: 6-Phospho-D-gluconate + NAD+ <=> D-Ribulose 5-phosphate + CO2 + NADH + H+ (R10221, EC 1.1.1.343). Catalysed by 6-phosphogluconate dehydrogenase: A3Q33_16790.
4. D-Ribulose 5-phosphate <=> D-Xylulose 5-phosphate (R01529, EC 5.1.3.1). Catalysed by ribulose-phosphate 3-epimerase: A3Q33_10025.
5. From the product of step 3: D-Ribulose 5-phosphate <=> D-Ribose 5-phosphate. D-Ribose 5-phosphate <=> D-Ribulose 5-phosphate (R01056, EC 5.3.1.6). Catalysed by ribose 5-phosphate isomerase A: A3Q33_04330.
6. D-Ribose 5-phosphate + D-Xylulose 5-phosphate <=> Sedoheptulose 7-phosphate + D-Glyceraldehyde 3-phosphate. Sedoheptulose 7-phosphate + D-Glyceraldehyde 3-phosphate <=> D-Ribose 5-phosphate + D-Xylulose 5-phosphate (R01641, EC 2.2.1.1). Catalysed by transketolase: A3Q33_04670, A3Q33_17450.
7. Sedoheptulose 7-phosphate + D-Glyceraldehyde 3-phosphate <=> D-Erythrose 4-phosphate + D-Fructose 6-phosphate (R08575, EC 2.2.1.2). Catalysed by transaldolase: A3Q33_03375, A3Q33_17455.
8. D-Erythrose 4-phosphate + D-Xylulose 5-phosphate <=> D-Fructose 6-phosphate + D-Glyceraldehyde 3-phosphate. D-Fructose 6-phosphate + D-Glyceraldehyde 3-phosphate <=> D-Erythrose 4-phosphate + D-Xylulose 5-phosphate (R01067, EC 2.2.1.1). Catalysed by transketolase: A3Q33_04670, A3Q33_17450.
9. D-Fructose 6-phosphate <=> alpha-D-Glucose 6-phosphate. alpha-D-Glucose 6-phosphate <=> D-Fructose 6-phosphate (R13199, EC 5.3.1.9). Catalysed by glucose-6-phosphate isomerase: A3Q33_00715, A3Q33_04185, pgi (A3Q33_14755), pgi (A3Q33_17445).
10. alpha-D-Glucose 6-phosphate <=> beta-D-Glucose 6-phosphate (R02739, EC 5.1.3.15, 5.3.1.9). Catalysed by glucose-6-phosphate 1-epimerase: A3Q33_12385; glucose-6-phosphate isomerase: A3Q33_00715, A3Q33_04185, pgi.

## Valine/isoleucine biosynthesis, pyruvate => valine / 2-oxobutanoate => isoleucine (module M00019, complete in this genome)
1. Pyruvate <=> (S)-2-Acetolactate. (S)-2-Acetolactate + CO2 <=> 2 Pyruvate (R00226, EC 2.2.1.6). Catalysed by acetolactate synthase I/II/III large subunit: A3Q33_03985, A3Q33_07695, A3Q33_15330; acetolactate synthase I/III small subunit: ilvH (A3Q33_15325); acetolactate synthase II small subunit: A3Q33_07690.
2. (S)-2-Acetolactate <=> 3-Hydroxy-3-methyl-2-oxobutanoic acid (R05071, EC 1.1.1.86). Catalysed by ketol-acid reductoisomerase: A3Q33_07710.
3. 3-Hydroxy-3-methyl-2-oxobutanoic acid => (R)-2,3-Dihydroxy-3-methylbutanoate. (R)-2,3-Dihydroxy-3-methylbutanoate + NADP+ <=> 3-Hydroxy-3-methyl-2-oxobutanoic acid + NADPH + H+ (R04440, EC 1.1.1.86). Catalysed by ketol-acid reductoisomerase: A3Q33_07710.
Alternative to steps 2-3: (S)-2-Acetolactate => (R)-2,3-Dihydroxy-3-methylbutanoate. (R)-2,3-Dihydroxy-3-methylbutanoate + NADP+ <=> (S)-2-Acetolactate + NADPH + H+ (R04439, EC 1.1.1.86). Catalysed by ketol-acid reductoisomerase: A3Q33_07710.
4. (R)-2,3-Dihydroxy-3-methylbutanoate <=> 3-Methyl-2-oxobutanoic acid. (R)-2,3-Dihydroxy-3-methylbutanoate <=> 3-Methyl-2-oxobutanoic acid + H2O (R04441, EC 4.2.1.9). Catalysed by dihydroxy-acid dehydratase: A3Q33_07680.
5. 3-Methyl-2-oxobutanoic acid <=> L-Valine. L-Valine + 2-Oxoglutarate <=> 3-Methyl-2-oxobutanoic acid + L-Glutamate (R01214, EC 2.6.1.42). Catalysed by branched-chain amino acid aminotransferase: A3Q33_07685.
6. New starting compound: 2-Oxobutanoate <=> (S)-2-Aceto-2-hydroxybutanoate. Pyruvate + 2-Oxobutanoate <=> (S)-2-Aceto-2-hydroxybutanoate + CO2 (R08648, EC 2.2.1.6). Catalysed by acetolactate synthase I/II/III large subunit: A3Q33_03985, A3Q33_07695, A3Q33_15330; acetolactate synthase I/III small subunit: ilvH; acetolactate synthase II small subunit: A3Q33_07690.
7. (S)-2-Aceto-2-hydroxybutanoate <=> (R)-3-Hydroxy-3-methyl-2-oxopentanoate (R05069, EC 1.1.1.86). Catalysed by ketol-acid reductoisomerase: A3Q33_07710.
8. (R)-3-Hydroxy-3-methyl-2-oxopentanoate => (R)-2,3-Dihydroxy-3-methylpentanoate. (R)-2,3-Dihydroxy-3-methylpentanoate + NADP+ <=> (R)-3-Hydroxy-3-methyl-2-oxopentanoate + NADPH + H+ (R05068, EC 1.1.1.86). Catalysed by ketol-acid reductoisomerase: A3Q33_07710.
9. (R)-2,3-Dihydroxy-3-methylpentanoate <=> (S)-3-Methyl-2-oxopentanoic acid. (R)-2,3-Dihydroxy-3-methylpentanoate <=> (S)-3-Methyl-2-oxopentanoic acid + H2O (R05070, EC 4.2.1.9). Catalysed by dihydroxy-acid dehydratase: A3Q33_07680.
10. (S)-3-Methyl-2-oxopentanoic acid <=> L-Isoleucine. L-Isoleucine + 2-Oxoglutarate <=> (S)-3-Methyl-2-oxopentanoic acid + L-Glutamate (R02199, EC 2.6.1.42). Catalysed by branched-chain amino acid aminotransferase: A3Q33_07685.
